Path2Models BMID000000140958: Amino sugar and nucleotide sugar metabolism
Organism: Staphylothermus hellenicus (strain DSM 12710 / JCM 10830 / BK20S6-10-b1 / P8)
19 reactions and 21 genes.
The model assigns no subsystems; reactions are grouped by the KEGG pathway of their KEGG reaction, so a group may be only a fragment of its pathway. Arrows are two-way because the pipeline did not curate directions.

1. UDP-glucose 4-epimerase (MNXR55998_i), EC 5.1.3.2
   UDP-D-glucose(2-) <-> UDP-alpha-D-galactose  (intracellular)
   Genes: SHELL_RS02620 [Shell_0525] or SHELL_RS04115 [Shell_0840] or SHELL_RS04300 [Shell_0881]

2. UDP-glucose:alpha-D-galactose-1-phosphate uridylyltransferase (MNXR56013_i), EC 2.7.7.12
   alpha-D-galactose 1-phosphate(2-) + UDP-D-glucose(2-) <-> alpha-D-glucose 1-phosphate(2-) + UDP-alpha-D-galactose  (intracellular)
   Genes: galT [Shell_1317] or MetaCyc_GC4A_1340_MONOMER

3. alpha-D-Glucose 1-phosphate 1,6-phosphomutase (MNXR34277_i), EC 5.4.2.10, 5.4.2.2, 5.4.2.5, 5.4.2.6, 5.4.2.8
   alpha-D-glucose 6-phosphate(2-) <-> alpha-D-glucose 1-phosphate(2-)  (intracellular)
   Genes: glmM [Shell_1165] or MetaCyc_GC4A_716_MONOMER or MetaCyc_GC4A_1012_MONOMER

4. UTP:alpha-D-galactose-1-phosphate uridylyltransferase (MNXR55540_i), EC 2.7.7.10
   H(+) + diphosphate(3-) + UDP-alpha-D-galactose <-> H(+) + UTP (3-) + alpha-D-galactose 1-phosphate(2-)  (intracellular)
   Genes: galT [Shell_1317]

5. ATP:D-galactose 1-phosphotransferase (MNXR32659_i), EC 2.7.1.6
   H(+) + alpha-D-galactose 1-phosphate(2-) + ADP <-> ATP + D-galactopyranose  (intracellular)
   Genes: SHELL_RS06390 [Shell_1318]

6. UTP:N-acetyl-alpha-D-glucosamine-1-phosphate uridylyltransferase (MNXR5200_i), EC 2.7.7.23
   H(+) + diphosphate(3-) + UDP-N-acetyl-alpha-D-glucosamine(2-) <-> H(+) + UTP (3-) + N-acetyl-alpha-D-glucosamine 1-phosphate(2-)  (intracellular)
   Genes: glmU [Shell_1620] or MetaCyc_GC4A_1669_MONOMER

7. Acetyl-CoA:D-glucosamine-1-phosphate N-acetyltransferase (MNXR2417_i), EC 2.3.1.157
   H(+) + CoA + N-acetyl-alpha-D-glucosamine 1-phosphate(2-) <-> acetyl-CoA(4-) + alpha-D-glucosamine 1-phosphate(1-)  (intracellular)
   Genes: glmU [Shell_1620] or MetaCyc_GC4A_1669_MONOMER

8. acetyl-CoA:D-glucosamine-6-phosphate N-acetyltransferase (MNXR375_i), EC 2.3.1.4
   H(+) + CoA + N-acetyl-D-glucosamine 6-phosphate <-> acetyl-CoA(4-) + 2-ammonio-2-deoxy-D-glucopyranose 6-phosphate(1-)  (intracellular)
   Genes: nagA [Shell_0921]

9. L-glutamine:D-fructose-6-phosphate isomerase (deaminating) (MNXR37162_i), EC 2.6.1.16
   L-glutamine zwitterion + beta-D-fructofuranose 6-phosphate(2-) <-> 2-ammonio-2-deoxy-D-glucopyranose 6-phosphate(1-) + L-glutamate  (intracellular)
   Genes: glmS [Shell_0015] or glmS [Shell_0922] or MetaCyc_GC4A_17_MONOMER

10. N-Acetyl-D-glucosamine-6-phosphate amidohydrolase (MNXR542_i), EC 3.5.1.25
   H2O + N-acetyl-D-glucosamine 6-phosphate <-> acetate + 2-ammonio-2-deoxy-D-glucopyranose 6-phosphate(1-)  (intracellular)
   Genes: nagA [Shell_0921] or MetaCyc_GC4A_939_MONOMER

11. D-glucosamine-6-phosphate aminohydrolase (ketol isomerizing) (MNXR37125_i), EC 3.5.99.6
   H2O + 2-ammonio-2-deoxy-D-glucopyranose 6-phosphate(1-) <-> NH4(+) + beta-D-fructofuranose 6-phosphate(2-)  (intracellular)
   Genes: glmS [Shell_0015] or glmS [Shell_0922]

12. alpha-D-Glucose 6-phosphate ketol-isomerase (MNXR35757_i), EC 5.3.1.9
   beta-D-fructofuranose 6-phosphate(2-) <-> alpha-D-glucose 6-phosphate(2-)  (intracellular)
   Genes: SHELL_RS06375 [Shell_1315]

13. ATP:alpha-D-glucose 6-phosphotransferase (MNXR14890_i), EC 2.7.1.1, 2.7.1.2
   H(+) + alpha-D-glucose 6-phosphate(2-) + ADP <-> ATP + alpha-D-glucose  (intracellular)
   Genes: SHELL_RS04520 [Shell_0930]

14. Polyphosphate:D-glucose 6-phosphotransferase (MNXR14977_i), EC 2.7.1.63
   an oligophosphate + alpha-D-glucose <-> an oligophosphate + alpha-D-glucose 6-phosphate(2-)  (intracellular)
   Genes: SHELL_RS04520 [Shell_0930]

15. D-mannose-6-phosphate aldose-ketose-isomerase (MNXR35641_i), EC 5.3.1.8
   beta-D-fructofuranose 6-phosphate(2-) <-> D-mannopyranose 6-phosphate(2-)  (intracellular)
   Genes: SHELL_RS06375 [Shell_1315] or MetaCyc_GC4A_1338_MONOMER

16. D-mannose 6-phosphate 1,6-phosphomutase (MNXR4351_i), EC 5.4.2.8
   alpha-D-mannose 1-phosphate(2-) <-> D-mannopyranose 6-phosphate(2-)  (intracellular)
   Genes: SHELL_RS03060 [Shell_0619] or glmM [Shell_1165]

17. D-Glucosamine 1-phosphate 1,6-phosphomutase (MNXR4183_i), EC 5.4.2.10, 5.4.2.2
   alpha-D-glucosamine 1-phosphate(1-) <-> 2-ammonio-2-deoxy-D-glucopyranose 6-phosphate(1-)  (intracellular)
   Genes: MetaCyc_GC4A_1185_MONOMER

18. GTP:alpha-D-mannose-1-phosphate guanylyltransferase (MNXR3412_i), EC 2.7.7.13
   H(+) + GTP + alpha-D-mannose 1-phosphate(2-) <-> diphosphate(3-) + GDP-alpha-D-mannose  (intracellular)
   Genes: SHELL_RS03060 [Shell_0619] or SHELL_RS03440 [Shell_0697]

19. GDP:D-mannose-1-phosphate guanylyltransferase (MNXR55693_i), EC 2.7.7.22
   H(+) + GDP-alpha-D-mannose + phosphate <-> H(+) + GDP(2-) + alpha-D-mannose 1-phosphate(2-)  (intracellular)
   Genes: SHELL_RS03060 [Shell_0619] or SHELL_RS03440 [Shell_0697]